# Fatty acid metabolism - Flammeovirga sp. MY04
KEGG pathway flm01212
Organism: Flammeovirga sp. MY04 (Prokaryotes > Bacteria > Bacteroidota > Flammeovirga)
Genes are placed on KEGG's reference pathway by orthology. The organism may not use every step.
Class: Pathway map

Fatty acid biosynthesis, elongation (module M00083, complete in this genome):
1. Acetyl-[acyl-carrier protein] + Malonyl-[acyl-carrier protein] => Acetoacetyl-[acp]. Acetyl-[acyl-carrier protein] + Malonyl-[acyl-carrier protein] <=> Acetoacetyl-[acp] + CO2 + Acyl-carrier protein (R04355, EC 2.3.1.179). Catalysed by 3-oxoacyl-[acyl-carrier-protein] synthase II: fabF (MY04_2263).
2. Acetoacetyl-[acp] => (3R)-3-Hydroxybutanoyl-[acyl-carrier protein]. (3R)-3-Hydroxybutanoyl-[acyl-carrier protein] + NADP+ <=> Acetoacetyl-[acp] + NADPH + H+ (R04533, EC 1.1.1.100). Catalysed by 3-oxoacyl-[acyl-carrier protein] reductase: MY04_1873, MY04_2545, fabG (MY04_3795), fabG (MY04_5304).
3. (3R)-3-Hydroxybutanoyl-[acyl-carrier protein] => But-2-enoyl-[acyl-carrier protein]. (3R)-3-Hydroxybutanoyl-[acyl-carrier protein] <=> But-2-enoyl-[acyl-carrier protein] + H2O (R04428, EC 4.2.1.59). Catalysed by UDP-3-O-[3-hydroxymyristoyl] N-acetylglucosamine deacetylase / 3-hydroxyacyl-[acyl-carrier-protein] dehydratase: MY04_3731.
4. But-2-enoyl-[acyl-carrier protein] => Butyryl-[acp]. Butyryl-[acp] + NAD+ <=> But-2-enoyl-[acyl-carrier protein] + NADH + H+ (R04429, EC 1.3.1.9). Catalysed by enoyl-[acyl-carrier protein] reductase / trans-2-enoyl-CoA reductase (NAD+): MY04_3863; enoyl-[acyl-carrier protein] reductase II: MY04_0721.
5. Butyryl-[acp] + Malonyl-[acyl-carrier protein] => 3-Oxohexanoyl-[acp]. Butyryl-[acp] + Malonyl-[acyl-carrier protein] <=> 3-Oxohexanoyl-[acp] + CO2 + Acyl-carrier protein (R04952, EC 2.3.1.179). Catalysed by 3-oxoacyl-[acyl-carrier-protein] synthase II: fabF.
6. 3-Oxohexanoyl-[acp] => (3R)-3-Hydroxyhexanoyl-[acyl-carrier protein]. (3R)-3-Hydroxyhexanoyl-[acyl-carrier protein] + NADP+ <=> 3-Oxohexanoyl-[acp] + NADPH + H+ (R04953, EC 1.1.1.100). Catalysed by 3-oxoacyl-[acyl-carrier protein] reductase: MY04_1873, MY04_2545, fabG.
7. (3R)-3-Hydroxyhexanoyl-[acyl-carrier protein] => trans-Hex-2-enoyl-[acp]. (3R)-3-Hydroxyhexanoyl-[acyl-carrier protein] <=> trans-Hex-2-enoyl-[acp] + H2O (R04954, EC 4.2.1.59). Catalysed by UDP-3-O-[3-hydroxymyristoyl] N-acetylglucosamine deacetylase / 3-hydroxyacyl-[acyl-carrier-protein] dehydratase: MY04_3731.
8. trans-Hex-2-enoyl-[acp] => Hexanoyl-[acp]. Hexanoyl-[acp] + NAD+ <=> trans-Hex-2-enoyl-[acp] + NADH + H+ (R04955, EC 1.3.1.9). Catalysed by enoyl-[acyl-carrier protein] reductase / trans-2-enoyl-CoA reductase (NAD+): MY04_3863; enoyl-[acyl-carrier protein] reductase II: MY04_0721.
9. Hexanoyl-[acp] + Malonyl-[acyl-carrier protein] => 3-Oxooctanoyl-[acp]. Hexanoyl-[acp] + Malonyl-[acyl-carrier protein] <=> 3-Oxooctanoyl-[acp] + CO2 + Acyl-carrier protein (R04957, EC 2.3.1.179). Catalysed by 3-oxoacyl-[acyl-carrier-protein] synthase II: fabF.
10. 3-Oxooctanoyl-[acp] => (3R)-3-Hydroxyoctanoyl-[acyl-carrier protein]. (3R)-3-Hydroxyoctanoyl-[acyl-carrier protein] + NADP+ <=> 3-Oxooctanoyl-[acp] + NADPH + H+ (R04536, EC 1.1.1.100). Catalysed by 3-oxoacyl-[acyl-carrier protein] reductase: MY04_1873, MY04_2545, fabG.
11. (3R)-3-Hydroxyoctanoyl-[acyl-carrier protein] => trans-Oct-2-enoyl-[acp]. (3R)-3-Hydroxyoctanoyl-[acyl-carrier protein] <=> trans-Oct-2-enoyl-[acp] + H2O (R04537, EC 4.2.1.59). Catalysed by UDP-3-O-[3-hydroxymyristoyl] N-acetylglucosamine deacetylase / 3-hydroxyacyl-[acyl-carrier-protein] dehydratase: MY04_3731.
12. trans-Oct-2-enoyl-[acp] => Octanoyl-[acp]. Octanoyl-[acp] + NAD+ <=> trans-Oct-2-enoyl-[acp] + NADH + H+ (R04958, EC 1.3.1.9). Catalysed by enoyl-[acyl-carrier protein] reductase / trans-2-enoyl-CoA reductase (NAD+): MY04_3863; enoyl-[acyl-carrier protein] reductase II: MY04_0721.
13. Octanoyl-[acp] + Malonyl-[acyl-carrier protein] => 3-Oxodecanoyl-[acp]. Octanoyl-[acp] + Malonyl-[acyl-carrier protein] <=> 3-Oxodecanoyl-[acp] + CO2 + Acyl-carrier protein (R04960, EC 2.3.1.179). Catalysed by 3-oxoacyl-[acyl-carrier-protein] synthase II: fabF.
14. 3-Oxodecanoyl-[acp] => (3R)-3-Hydroxydecanoyl-[acyl-carrier protein]. (3R)-3-Hydroxydecanoyl-[acyl-carrier protein] + NADP+ <=> 3-Oxodecanoyl-[acp] + NADPH (R04534, EC 1.1.1.100). Catalysed by 3-oxoacyl-[acyl-carrier protein] reductase: MY04_1873, MY04_2545, fabG.
15. (3R)-3-Hydroxydecanoyl-[acyl-carrier protein] => trans-Dec-2-enoyl-[acp]. (3R)-3-Hydroxydecanoyl-[acyl-carrier protein] <=> trans-Dec-2-enoyl-[acp] + H2O (R04535, EC 4.2.1.59). Catalysed by UDP-3-O-[3-hydroxymyristoyl] N-acetylglucosamine deacetylase / 3-hydroxyacyl-[acyl-carrier-protein] dehydratase: MY04_3731.
16. trans-Dec-2-enoyl-[acp] => Decanoyl-[acp]. Decanoyl-[acp] + NAD+ <=> trans-Dec-2-enoyl-[acp] + NADH + H+ (R04961, EC 1.3.1.9). Catalysed by enoyl-[acyl-carrier protein] reductase / trans-2-enoyl-CoA reductase (NAD+): MY04_3863; enoyl-[acyl-carrier protein] reductase II: MY04_0721.
17. Decanoyl-[acp] + Malonyl-[acyl-carrier protein] => 3-Oxododecanoyl-[acp]. Decanoyl-[acp] + Malonyl-[acyl-carrier protein] <=> 3-Oxododecanoyl-[acp] + CO2 + Acyl-carrier protein (R04963, EC 2.3.1.179). Catalysed by 3-oxoacyl-[acyl-carrier-protein] synthase II: fabF.
18. 3-Oxododecanoyl-[acp] => (3R)-3-Hydroxydodecanoyl-[acyl-carrier protein]. (3R)-3-Hydroxydodecanoyl-[acyl-carrier protein] + NADP+ <=> 3-Oxododecanoyl-[acp] + NADPH + H+ (R04964, EC 1.1.1.100). Catalysed by 3-oxoacyl-[acyl-carrier protein] reductase: MY04_1873, MY04_2545, fabG.
19. (3R)-3-Hydroxydodecanoyl-[acyl-carrier protein] => trans-Dodec-2-enoyl-[acp]. (3R)-3-Hydroxydodecanoyl-[acyl-carrier protein] <=> trans-Dodec-2-enoyl-[acp] + H2O (R04965, EC 4.2.1.59). Catalysed by UDP-3-O-[3-hydroxymyristoyl] N-acetylglucosamine deacetylase / 3-hydroxyacyl-[acyl-carrier-protein] dehydratase: MY04_3731.
20. trans-Dodec-2-enoyl-[acp] => Dodecanoyl-[acyl-carrier protein]. Dodecanoyl-[acyl-carrier protein] + NAD+ <=> trans-Dodec-2-enoyl-[acp] + NADH + H+ (R04724, EC 1.3.1.9). Catalysed by enoyl-[acyl-carrier protein] reductase / trans-2-enoyl-CoA reductase (NAD+): MY04_3863; enoyl-[acyl-carrier protein] reductase II: MY04_0721.
21. Dodecanoyl-[acyl-carrier protein] + Malonyl-[acyl-carrier protein] => 3-Oxotetradecanoyl-[acp]. Dodecanoyl-[acyl-carrier protein] + Malonyl-[acyl-carrier protein] <=> 3-Oxotetradecanoyl-[acp] + CO2 + Acyl-carrier protein (R04726, EC 2.3.1.179). Catalysed by 3-oxoacyl-[acyl-carrier-protein] synthase II: fabF.
22. 3-Oxotetradecanoyl-[acp] => (3R)-3-Hydroxytetradecanoyl-[acyl-carrier protein]. (3R)-3-Hydroxytetradecanoyl-[acyl-carrier protein] + NADP+ <=> 3-Oxotetradecanoyl-[acp] + NADPH + H+ (R04566, EC 1.1.1.100). Catalysed by 3-oxoacyl-[acyl-carrier protein] reductase: MY04_1873, MY04_2545, fabG.
23. (3R)-3-Hydroxytetradecanoyl-[acyl-carrier protein] => trans-Tetradec-2-enoyl-[acp]. (3R)-3-Hydroxytetradecanoyl-[acyl-carrier protein] <=> trans-Tetradec-2-enoyl-[acp] + H2O (R04568, EC 4.2.1.59). Catalysed by UDP-3-O-[3-hydroxymyristoyl] N-acetylglucosamine deacetylase / 3-hydroxyacyl-[acyl-carrier-protein] dehydratase: MY04_3731.
24. trans-Tetradec-2-enoyl-[acp] => Tetradecanoyl-[acp]. Tetradecanoyl-[acp] + NAD+ <=> trans-Tetradec-2-enoyl-[acp] + NADH + H+ (R04966, EC 1.3.1.9). Catalysed by enoyl-[acyl-carrier protein] reductase / trans-2-enoyl-CoA reductase (NAD+): MY04_3863; enoyl-[acyl-carrier protein] reductase II: MY04_0721.
25. Tetradecanoyl-[acp] + Malonyl-[acyl-carrier protein] => 3-Oxohexadecanoyl-[acp]. Tetradecanoyl-[acp] + Malonyl-[acyl-carrier protein] <=> 3-Oxohexadecanoyl-[acp] + CO2 + Acyl-carrier protein (R04968, EC 2.3.1.179). Catalysed by 3-oxoacyl-[acyl-carrier-protein] synthase II: fabF.
26. 3-Oxohexadecanoyl-[acp] => (3R)-3-Hydroxypalmitoyl-[acyl-carrier protein]. (3R)-3-Hydroxypalmitoyl-[acyl-carrier protein] + NADP+ <=> 3-Oxohexadecanoyl-[acp] + NADPH + H+ (R04543, EC 1.1.1.100). Catalysed by 3-oxoacyl-[acyl-carrier protein] reductase: MY04_1873, MY04_2545, fabG.
27. (3R)-3-Hydroxypalmitoyl-[acyl-carrier protein] => trans-Hexadec-2-enoyl-[acp]. (3R)-3-Hydroxypalmitoyl-[acyl-carrier protein] <=> trans-Hexadec-2-enoyl-[acp] + H2O (R04544, EC 4.2.1.59). Catalysed by UDP-3-O-[3-hydroxymyristoyl] N-acetylglucosamine deacetylase / 3-hydroxyacyl-[acyl-carrier-protein] dehydratase: MY04_3731.
28. trans-Hexadec-2-enoyl-[acp] => Hexadecanoyl-[acp]. Hexadecanoyl-[acp] + NAD+ <=> trans-Hexadec-2-enoyl-[acp] + NADH + H+ (R04969, EC 1.3.1.9). Catalysed by enoyl-[acyl-carrier protein] reductase / trans-2-enoyl-CoA reductase (NAD+): MY04_3863; enoyl-[acyl-carrier protein] reductase II: MY04_0721.

Fatty acid biosynthesis, initiation (module M00082, complete in this genome):
1. Acetyl-CoA => Malonyl-CoA. ATP + Acetyl-CoA + HCO3- <=> ADP + Orthophosphate + Malonyl-CoA (R00742, EC 6.4.1.2). Catalysed by acetyl-CoA carboxylase, biotin carboxylase subunit: accC (MY04_1084); acetyl-CoA carboxylase carboxyl transferase subunit alpha: MY04_2611; acetyl-CoA carboxylase carboxyl transferase subunit beta: MY04_0066; acetyl-CoA carboxylase biotin carboxyl carrier protein: accB (MY04_1083).
2. Malonyl-CoA => Malonyl-[acyl-carrier protein]. Malonyl-CoA + Acyl-carrier protein <=> CoA + Malonyl-[acyl-carrier protein] (R01626, EC 2.3.1.39). Catalysed by [acyl-carrier-protein] S-malonyltransferase: fabD (MY04_2761).
3. From the substrate of step 1: Acetyl-CoA => Acetyl-[acyl-carrier protein]. Reaction R01624. No gene is listed for this step.
4. Acetyl-[acyl-carrier protein] + Malonyl-[acyl-carrier protein] => Acetoacetyl-[acp]. Reaction R04355 (fabF), as in step 1 of module M00083.
* Alternative to steps 3-4: Acetyl-CoA + Malonyl-[acyl-carrier protein] => Acetoacetyl-[acp]. Acetyl-CoA + Malonyl-[acyl-carrier protein] <=> Acetoacetyl-[acp] + CoA + CO2 (R10707, EC 2.3.1.180). Catalysed by 3-oxoacyl-[acyl-carrier-protein] synthase III: MY04_0443, MY04_1081, MY04_1520, MY04_5303.

Further reactions:
* (S)-3-Hydroxyhexadecanoyl-CoA <=> 3-Oxopalmitoyl-CoA. (S)-3-Hydroxyhexadecanoyl-CoA + NAD+ <=> 3-Oxopalmitoyl-CoA + NADH + H+ (R04737, EC 1.1.1.35). Catalysed by 3-hydroxyacyl-CoA dehydrogenase: MY04_2813.
* 3-Oxopalmitoyl-CoA <=> Tetradecanoyl-CoA + Acetyl-CoA. Tetradecanoyl-CoA + Acetyl-CoA <=> CoA + 3-Oxopalmitoyl-CoA (R03991, EC 2.3.1.16). Catalysed by acetyl-CoA acyltransferase: MY04_2812.
* (S)-3-Hydroxytetradecanoyl-CoA <=> 3-Oxotetradecanoyl-CoA. (S)-3-Hydroxytetradecanoyl-CoA + NAD+ <=> 3-Oxotetradecanoyl-CoA + NADH (R04739, EC 1.1.1.35). Catalysed by 3-hydroxyacyl-CoA dehydrogenase: MY04_2813.
* 3-Oxotetradecanoyl-CoA <=> Lauroyl-CoA + Acetyl-CoA. Lauroyl-CoA + Acetyl-CoA <=> CoA + 3-Oxotetradecanoyl-CoA (R03858, EC 2.3.1.16). Catalysed by acetyl-CoA acyltransferase: MY04_2812.
* (S)-3-Hydroxydodecanoyl-CoA <=> 3-Oxododecanoyl-CoA. (S)-3-Hydroxydodecanoyl-CoA + NAD+ <=> 3-Oxododecanoyl-CoA + NADH + H+ (R04741, EC 1.1.1.35). Catalysed by 3-hydroxyacyl-CoA dehydrogenase: MY04_2813.
* 3-Oxododecanoyl-CoA <=> Decanoyl-CoA + Acetyl-CoA. Decanoyl-CoA + Acetyl-CoA <=> CoA + 3-Oxododecanoyl-CoA (R04742, EC 2.3.1.16). Catalysed by acetyl-CoA acyltransferase: MY04_2812.
* (S)-Hydroxydecanoyl-CoA <=> 3-Oxodecanoyl-CoA. (S)-Hydroxydecanoyl-CoA + NAD+ <=> 3-Oxodecanoyl-CoA + NADH + H+ (R04743, EC 1.1.1.35). Catalysed by 3-hydroxyacyl-CoA dehydrogenase: MY04_2813.
* 3-Oxodecanoyl-CoA <=> Octanoyl-CoA + Acetyl-CoA. Octanoyl-CoA + Acetyl-CoA <=> CoA + 3-Oxodecanoyl-CoA (R03778, EC 2.3.1.16). Catalysed by acetyl-CoA acyltransferase: MY04_2812.
* (S)-3-Hydroxyoctanoyl-CoA <=> 3-Oxooctanoyl-CoA. (S)-3-Hydroxyoctanoyl-CoA + NAD+ <=> 3-Oxooctanoyl-CoA + NADH + H+ (R04745, EC 1.1.1.35). Catalysed by 3-hydroxyacyl-CoA dehydrogenase: MY04_2813.
* 3-Oxooctanoyl-CoA <=> Hexanoyl-CoA + Acetyl-CoA. Hexanoyl-CoA + Acetyl-CoA <=> CoA + 3-Oxooctanoyl-CoA (R04747, EC 2.3.1.16). Catalysed by acetyl-CoA acyltransferase: MY04_2812.
* (S)-Hydroxyhexanoyl-CoA <=> 3-Oxohexanoyl-CoA. (S)-Hydroxyhexanoyl-CoA + NAD+ <=> 3-Oxohexanoyl-CoA + NADH + H+ (R04748, EC 1.1.1.35). Catalysed by 3-hydroxyacyl-CoA dehydrogenase: MY04_2813.
* 3-Oxohexanoyl-CoA <=> Butanoyl-CoA + Acetyl-CoA. Acetyl-CoA + Butanoyl-CoA <=> CoA + 3-Oxohexanoyl-CoA (R01177, EC 2.3.1.16, 2.3.1.9). Catalysed by acetyl-CoA C-acetyltransferase: MY04_1563; acetyl-CoA acyltransferase: MY04_2812.
* (S)-3-Hydroxybutanoyl-CoA <=> Acetoacetyl-CoA. (S)-3-Hydroxybutanoyl-CoA + NAD+ <=> Acetoacetyl-CoA + NADH + H+ (R01975, EC 1.1.1.35). Catalysed by 3-hydroxyacyl-CoA dehydrogenase: MY04_2813.
* Acetoacetyl-CoA <=> Acetyl-CoA. 2 Acetyl-CoA <=> CoA + Acetoacetyl-CoA (R00238, EC 2.3.1.16, 2.3.1.9). Catalysed by acetyl-CoA C-acetyltransferase: MY04_1563; acetyl-CoA acyltransferase: MY04_2812.
* Hexadecanoic acid => Palmitoyl-CoA. ATP + Hexadecanoic acid + CoA <=> AMP + Palmitoyl-CoA + Diphosphate (R01280, EC 6.2.1.3). Catalysed by long-chain-fatty-acid---CoA ligase: MY04_0425, MY04_1477, MY04_1965, MY04_3310, MY04_4708.
* Hexadecanoyl-[acp] => 3-Oxostearoyl-[acp]. Hexadecanoyl-[acp] + Malonyl-[acyl-carrier protein] <=> 3-Oxostearoyl-[acp] + Acyl-carrier protein + CO2 (R07762, EC 2.3.1.179). Catalysed by 3-oxoacyl-[acyl-carrier-protein] synthase II: fabF.
* 3-Oxostearoyl-[acp] => (3R)-3-Hydroxyoctadecanoyl-[acyl-carrier protein]. 3-Oxostearoyl-[acp] + NADPH + H+ <=> (3R)-3-Hydroxyoctadecanoyl-[acyl-carrier protein] + NADP+ (R07763, EC 1.1.1.100). Catalysed by 3-oxoacyl-[acyl-carrier protein] reductase: MY04_1873, MY04_2545, fabG.
* (2E)-Octadecenoyl-[acp] => Octadecanoyl-[acyl-carrier protein]. (2E)-Octadecenoyl-[acp] + NADH + H+ <=> Octadecanoyl-[acyl-carrier protein] + NAD+ (R07765, EC 1.3.1.9). Catalysed by enoyl-[acyl-carrier protein] reductase II: MY04_0721.
* Links Stearoyl-CoA and Oleoyl-CoA. Stearoyl-CoA + 2 Ferrocytochrome b5 + Oxygen + 2 H+ <=> Oleoyl-CoA + 2 Ferricytochrome b5 + 2 H2O (R02222, EC 1.14.19.1). Catalysed by stearoyl-CoA desaturase (Delta-9 desaturase): MY04_2675.

Modules complete in this genome:
* beta-Oxidation, acyl-CoA synthesis (M00086)
* Fatty acid biosynthesis, initiation (M00082)
* Fatty acid biosynthesis, elongation (M00083)
